A KEGG organism pathway
Organism: Maribellus comscasis (Prokaryotes > Bacteria > Bacteroidota > Maribellus)
The steps and any description are KEGG's general ones. This genome's genes are matched to them by orthology.

Reactions:
2-Hydroxymuconate <=> gamma-Oxalocrotonate (R03966, EC 5.3.2.6). Catalysed by 4-oxalocrotonate tautomerase: GM418_02135, GM418_03350.
4-Hydroxy-2-oxopentanoate => Pyruvate + Acetaldehyde. Acetaldehyde + Pyruvate <=> 4-Hydroxy-2-oxopentanoate (R00750, EC 4.1.3.39). Catalysed by 4-hydroxy 2-oxovalerate aldolase: GM418_25645.
2-Hydroxy-5-methyl-cis,cis-muconate <=> 2-Oxo-5-methyl-cis-muconate (R05389, EC 5.3.2.6). Catalysed by 4-oxalocrotonate tautomerase: GM418_02135, GM418_03350.
2-Carboxy-2,5-dihydro-5-oxofuran-2-acetate => 2-Oxo-2,3-dihydrofuran-5-acetate. 2-Carboxy-2,5-dihydro-5-oxofuran-2-acetate <=> 2-Oxo-2,3-dihydrofuran-5-acetate + CO2 (R03470, EC 4.1.1.44). Catalysed by 4-carboxymuconolactone decarboxylase: GM418_03345, GM418_23245.
epsilon-Caprolactone => 6-Hydroxyhexanoic acid. epsilon-Caprolactone + H2O <=> 6-Hydroxyhexanoic acid (R03751, EC 3.1.1.17, 3.1.1.83). Catalysed by gluconolactonase: GM418_02830, GM418_02925; epsilon-lactone hydrolase: GM418_25235.
(4R,7R)-4-Isopropenyl-7-methyl-2-oxo-oxepanone => (3R)-6-Hydroxy-3-isopropenyl-heptanoate. (4R,7R)-4-Isopropenyl-7-methyl-2-oxo-oxepanone + H2O <=> (3R)-6-Hydroxy-3-isopropenyl-heptanoate (R06390, EC 3.1.1.83). Catalysed by epsilon-lactone hydrolase: GM418_25235.
1-Hydroxymethylnaphthalene => 1-Naphthaldehyde. 1-Hydroxymethylnaphthalene + NAD+ <=> 1-Naphthaldehyde + NADH + H+ (R06917, EC 1.1.1.1). Catalysed by alcohol dehydrogenase, propanol-preferring: GM418_28170.
(2-Naphthyl)methanol => 2-Naphthaldehyde. (2-Naphthyl)methanol + NAD+ <=> 2-Naphthaldehyde + NADH + H+ (R06927, EC 1.1.1.1). Catalysed by alcohol dehydrogenase, propanol-preferring: GM418_28170.

This pathway is Degradation of aromatic compounds - Maribellus comscasis.
KEGG pathway mcos01220
Class: Pathway map

Microorganisms are known to be capable of degrading diverse chemical substances including man-made chemicals in the environment that are mostly aromatic compounds. This diagram illustrates combination patterns of reaction modules for biodegradation of aromatic compounds, consisting of three main types of ring dihydroxylation modules, followed by meta- or ortho-cleavage modules, together with an optional preprocessing module for converting methyl group to carboxyl group on the aromatic ring.
